all_models_refined (auz107/DS_Lab): Chorismate Biosynthesis
Organism: Helicobacter pylori
7 reactions and 7 genes.

reaction | equation | compartment | EC | gene rule | PMID
_3-deoxy-D-arabino-heptulosonate 7-phosphate synthetase | D-Erythrose 4-phosphate + H2O + Phosphoenolpyruvate → 2-Dehydro-3-deoxy-D-arabino-heptonate 7-phosphate + Phosphate | cytosol | 2.5.1.54 | HP0134 | -
_3-dehydroquinate synthase | 2-Dehydro-3-deoxy-D-arabino-heptonate 7-phosphate → 3-Dehydroquinate + Phosphate | cytosol | 4.2.3.4 | HP0283 | -
_3-dehydroquinate dehydratase | 3-Dehydroquinate ⇌ 3-Dehydroshikimate + H2O | cytosol | - | HP1038 | -
shikimate dehydrogenase | 3-Dehydroshikimate + H+ + NADPH ⇌ NADP+ + Shikimate | cytosol | 1.1.1.25, 1.1.1.282 | HP1249 | -
shikimate kinase | ATP + Shikimate → ADP + H+ + Shikimate 5-phosphate | cytosol | 2.7.1.71 | HP0157 | -
_3-phosphoshikimate 1-carboxyvinyltransferase | Phosphoenolpyruvate + Shikimate 5-phosphate ⇌ 5-O-(1-Carboxyvinyl)-3-phosphoshikimate + Phosphate | cytosol | 2.5.1.19 | HP0401 | -
chorismate synthase | 5-O-(1-Carboxyvinyl)-3-phosphoshikimate → chorismate + Phosphate | cytosol | 4.2.3.5 | HP0663 | -

Genes: HP0663, HP0134, HP1038, HP0283, HP0401, HP1249, HP0157